One subsystem of NT5001 (franciscozorrilla/melanie_screen_GEMs), a genome-scale metabolic model of an organism or community that the file does not name: 120 reactions and 8 genes.
The model file names no subsystems; reactions are grouped by the subsystem or pathway that their identifiers have in BiGG, VMH, KEGG or MetaCyc, so a group may be only a fragment of its pathway.

- Dodecanoyl-ACP (n-C12:0ACP) + H+ + Phosphate -> Acyl carrier protein + Dodecanoly-phosphate (n-C12:0) in the cytosol. Acyl-(acyl carrier protein):phosphate acyltransferase (C12:0), encoded by NZ_AP025240_1_1149.
- Dodecanoly-phosphate (n-C12:0) + Glycerol 3-phosphate -> 1-dodecanoyl-sn-glycerol 3-phosphate + H+ + Phosphate in the cytosol. Acyl-phosphate:glycerol-3-phosphate acyltransferase (C12:0), no gene assigned.
- 1-dodecanoyl-sn-glycerol 3-phosphate + Dodecanoyl-ACP (n-C12:0ACP) -> Acyl carrier protein + 1,2-didodecanoyl-sn-glycerol 3-phosphate in the cytosol. 1-tetradecanoyl-sn-glycerol 3-phosphate O-acyltransferase (n-C12:0) (EC 2.3.1.51), encoded by NZ_AP025240_1_2157.
- CTP + H+ + 1,2-didodecanoyl-sn-glycerol 3-phosphate -> CDP-1,2-didodecanoylglycerol + Diphosphate in the cytosol. CDP-diacylglycerol synthetase (n-C12:0) (EC 2.7.7.41), encoded by NZ_AP025240_1_25.
- CDP-1,2-didodecanoylglycerol + Glycerol 3-phosphate -> CMP + H+ + Phosphatidylglycerophosphate (didodecanoyl, n-C12:0) in the cytosol. Phosphatidylglycerol synthase (n-C12:0) (EC 2.7.8.5), no gene assigned.
- H2O + Phosphatidylglycerophosphate (didodecanoyl, n-C12:0) -> Phosphatidylglycerol (didodecanoyl, n-C12:0) + Phosphate in the cytosol. Phosphatidylglycerol phosphate phosphatase (n-C14:0) (EC 3.1.3.27), encoded by NZ_AP025240_1_1336.
- CDP-1,2-didodecanoylglycerol + L-Serine -> CMP + H+ + Phosphatidylserine (didodecanoyl, n-C12:0) in the cytosol. Phosphatidylserine syntase (n-C12:0) (EC 2.7.8.8), encoded by NZ_AP025240_1_1861.
- H+ + Phosphatidylserine (didodecanoyl, n-C12:0) -> CO2 + Phosphatidylethanolamine (didodecanoyl, n-C12:0) in the cytosol. Phosphatidylserine decarboxylase (n-C12:0) (EC 4.1.1.65), encoded by NZ_AP025240_1_1862.
- H2O + 1,2-didodecanoyl-sn-glycerol 3-phosphate -> 1,2-Diacyl-sn-glycerol (didodecanoyl, n-C12:0) + Phosphate in the cytosol. Phosphatidate phosphatase (n-C12:0), encoded by NZ_AP025240_1_1336.
- 1,2-Diacyl-sn-glycerol (didodecanoyl, n-C12:0) + ATP -> ADP + H+ + 1,2-didodecanoyl-sn-glycerol 3-phosphate in the cytosol. Diacylglycerol kinase (n-C12:0), encoded by NZ_AP025240_1_1336.
- H+ + Phosphate + Cis-tetradec-7-enoyl-[acyl-carrier protein] (n-C14:1) -> Acyl carrier protein + Tetradecanoyl-phosphate (n-C14:1) in the cytosol. Acyl-(acyl carrier protein):phosphate acyltransferase (C14:1), encoded by NZ_AP025240_1_1149.
- H2O + Tetradecanoyl-phosphate (n-C14:1) -> 2 H+ + Phosphate + Tetradecenoate (n-C14:1) in the cytosol. Acylphosphatase (C14:1), no gene assigned.
- H+ + Palmitoyl-ACP (n-C16:0ACP) + Phosphate -> Acyl carrier protein + Hexadecanoyl-phosphate (n-C16:0) in the cytosol. Acyl-(acyl carrier protein):phosphate acyltransferase (C16:0), encoded by NZ_AP025240_1_1149.
- Glycerol 3-phosphate + Hexadecanoyl-phosphate (n-C16:0) -> 1-hexadecanoyl-sn-glycerol 3-phosphate + H+ + Phosphate in the cytosol. Acyl-phosphate:glycerol-3-phosphate acyltransferase (C16:0), no gene assigned.
- 1-hexadecanoyl-sn-glycerol 3-phosphate + Palmitoyl-ACP (n-C16:0ACP) -> Acyl carrier protein + 1,2-dihexadecanoyl-sn-glycerol 3-phosphate in the cytosol. 1-hexadecanoyl-sn-glycerol 3-phosphate O-acyltransferase (n-C16:0) (EC 2.3.1.51), encoded by NZ_AP025240_1_2157.
- CTP + H+ + 1,2-dihexadecanoyl-sn-glycerol 3-phosphate -> CDP-1,2-dihexadecanoylglycerol + Diphosphate in the cytosol. CDP-diacylglycerol synthetase (n-C16:0) (EC 2.7.7.41), encoded by NZ_AP025240_1_25.
- CDP-1,2-dihexadecanoylglycerol + Glycerol 3-phosphate -> CMP + H+ + Phosphatidylglycerophosphate (dihexadecanoyl, n-C16:0) in the cytosol. Phosphatidylglycerol synthase (n-C16:0) (EC 2.7.8.5), no gene assigned.
- H2O + Phosphatidylglycerophosphate (dihexadecanoyl, n-C16:0) -> Phosphatidylglycerol (dihexadecanoyl, n-C16:0) + Phosphate in the cytosol. Phosphatidylglycerol phosphate phosphatase (n-C16:0) (EC 3.1.3.27), encoded by NZ_AP025240_1_1336.
- CDP-1,2-dihexadecanoylglycerol + L-Serine -> CMP + H+ + Phosphatidylserine (dihexadecanoyl, n-C16:0) in the cytosol. Phosphatidylserine syntase (n-C16:0) (EC 2.7.8.8), encoded by NZ_AP025240_1_1861.
- H+ + Phosphatidylserine (dihexadecanoyl, n-C16:0) -> CO2 + Phosphatidylethanolamine (dihexadecanoyl, n-C16:0) in the cytosol. Phosphatidylserine decarboxylase (n-C16:0) (EC 4.1.1.65), encoded by NZ_AP025240_1_1862.
- H2O + 1,2-dihexadecanoyl-sn-glycerol 3-phosphate -> 1,2-Diacyl-sn-glycerol (dihexadecanoyl, n-C16:0) + Phosphate in the cytosol. Phosphatidate phosphatase (n-C16:0) (EC 3.1.3.4), encoded by NZ_AP025240_1_1336.
- 1,2-Diacyl-sn-glycerol (dihexadecanoyl, n-C16:0) + ATP -> ADP + H+ + 1,2-dihexadecanoyl-sn-glycerol 3-phosphate in the cytosol. Diacylglycerol kinase (n-C16:0) (EC 2.7.1.107), encoded by NZ_AP025240_1_1336.
- H+ + Cis-hexadec-9-enoyl-[acyl-carrier protein] (n-C16:1) + Phosphate -> Acyl carrier protein + Hexadecanoyl-phosphate (n-C16:1) in the cytosol. Acyl-(acyl carrier protein):phosphate acyltransferase (C16:1), encoded by NZ_AP025240_1_1149.
- H2O + Hexadecanoyl-phosphate (n-C16:1) -> 2 H+ + Hexadecenoate (n-C16:1) + Phosphate in the cytosol. Acylphosphatase (C16:1), no gene assigned.
- H+ + Octadecanoyl-ACP (n-C18:0ACP) + Phosphate -> Acyl carrier protein + Octadecanoyl-phosphate (n-C18:0) in the cytosol. Acyl-(acyl carrier protein):phosphate acyltransferase (C18:0), encoded by NZ_AP025240_1_1149.
- Glycerol 3-phosphate + Octadecanoyl-phosphate (n-C18:0) -> 1-octadecanoyl-sn-glycerol 3-phosphate + H+ + Phosphate in the cytosol. Acyl-phosphate:glycerol-3-phosphate acyltransferase (C18:0), no gene assigned.
- 1-octadecanoyl-sn-glycerol 3-phosphate + Octadecanoyl-ACP (n-C18:0ACP) -> Acyl carrier protein + 1,2-dioctadecanoyl-sn-glycerol 3-phosphate in the cytosol. 1-octadecanoyl-sn-glycerol 3-phosphate O-acyltransferase (n-C18:0) (EC 2.3.1.51), encoded by NZ_AP025240_1_2157.
- CTP + H+ + 1,2-dioctadecanoyl-sn-glycerol 3-phosphate -> CDP-1,2-dioctadecanoylglycerol + Diphosphate in the cytosol. CDP-diacylglycerol synthetase (n-C18:0) (EC 2.7.7.41), encoded by NZ_AP025240_1_25.
- CDP-1,2-dioctadecanoylglycerol + Glycerol 3-phosphate -> CMP + H+ + Phosphatidylglycerophosphate (dioctadecanoyl, n-C18:0) in the cytosol. Phosphatidylglycerol synthase (n-C18:0) (EC 2.7.8.5), no gene assigned.
- H2O + Phosphatidylglycerophosphate (dioctadecanoyl, n-C18:0) -> Phosphatidylglycerol (dioctadecanoyl, n-C18:0) + Phosphate in the cytosol. Phosphatidylglycerol phosphate phosphatase (n-C18:0) (EC 3.1.3.27), encoded by NZ_AP025240_1_1336.
- CDP-1,2-dioctadecanoylglycerol + L-Serine -> CMP + H+ + Phosphatidylserine (dioctadecanoyl, n-C18:0) in the cytosol. Phosphatidylserine syntase (n-C18:0) (EC 2.7.8.8), encoded by NZ_AP025240_1_1861.
- H+ + Phosphatidylserine (dioctadecanoyl, n-C18:0) -> CO2 + Phosphatidylethanolamine (dioctadecanoyl, n-C18:0) in the cytosol. Phosphatidylserine decarboxylase (n-C18:0) (EC 4.1.1.65), encoded by NZ_AP025240_1_1862.
- H2O + 1,2-dioctadecanoyl-sn-glycerol 3-phosphate -> 1,2-Diacyl-sn-glycerol (dioctadecanoyl, n-C18:0) + Phosphate in the cytosol. Phosphatidate phosphatase (n-C18:0), encoded by NZ_AP025240_1_1336.
- 1,2-Diacyl-sn-glycerol (dioctadecanoyl, n-C18:0) + ATP -> ADP + H+ + 1,2-dioctadecanoyl-sn-glycerol 3-phosphate in the cytosol. Diacylglycerol kinase (n-C18:0), encoded by NZ_AP025240_1_1336.
- H+ + Cis-octadec-11-enoyl-[acyl-carrier protein] (n-C18:1) + Phosphate -> Acyl carrier protein + Octadecanoyl-phosphate (n-C18:1) in the cytosol. Acyl-(acyl carrier protein):phosphate acyltransferase (C18:1), encoded by NZ_AP025240_1_1149.
- H2O + Octadecanoyl-phosphate (n-C18:1) -> 2 H+ + Octadecenoate (n-C18:1) + Phosphate in the cytosol. Acylphosphatase (C18:1), no gene assigned.
- 2-Acyl-sn-glycero-3-phosphoethanolamine (n-C12:0) + H2O -> Dodecanoate (n-C12:0) + Sn-Glycero-3-phosphoethanolamine + H+ in the cytosol. Lysophospholipase L2 (2-acylglycerophosphoethanolamine, n-C12:0), no gene assigned.
- Sn-Glycero-3-phosphoethanolamine + H2O -> Ethanolamine + Glycerol 3-phosphate + H+ in the cytosol. Glycerophosphodiester phosphodiesterase (Glycerophosphoethanolamine) (EC 3.1.4.46), encoded by NZ_AP025240_1_941.
- Dodecanoyl-ACP (n-C12:0ACP) + Glycerol 3-phosphate -> 1-dodecanoyl-sn-glycerol 3-phosphate + Acyl carrier protein in the cytosol. Glycerol-3-phosphate acyltransferase (C12:0) (EC 2.3.1.15), encoded by NZ_AP025240_1_1149.
- Glycerol 3-phosphate + Myristoyl-ACP (n-C14:0ACP) -> 1-tetradecanoyl-sn-glycerol 3-phosphate + Acyl carrier protein in the cytosol. Glycerol-3-phosphate acyltransferase (C14:0) (EC 2.3.1.15), encoded by NZ_AP025240_1_1149.
- 1-tetradecanoyl-sn-glycerol 3-phosphate + Myristoyl-ACP (n-C14:0ACP) -> Acyl carrier protein + 1,2-ditetradecanoyl-sn-glycerol 3-phosphate in the cytosol. 1-tetradecanoyl-sn-glycerol 3-phosphate O-acyltransferase (n-C14:0) (EC 2.3.1.51), encoded by NZ_AP025240_1_2157.
- CTP + H+ + 1,2-ditetradecanoyl-sn-glycerol 3-phosphate -> CDP-1,2-ditetradecanoylglycerol + Diphosphate in the cytosol. CDP-diacylglycerol synthetase (n-C14:0) (EC 2.7.7.41), encoded by NZ_AP025240_1_25.
- CDP-1,2-ditetradecanoylglycerol + Glycerol 3-phosphate -> CMP + H+ + Phosphatidylglycerophosphate (ditetradecanoyl, n-C14:0) in the cytosol. Phosphatidylglycerol synthase (n-C14:0), no gene assigned.
- H2O + Phosphatidylglycerophosphate (ditetradecanoyl, n-C14:0) -> Phosphatidylglycerol (ditetradecanoyl, n-C14:0) + Phosphate in the cytosol. Phosphatidylglycerol phosphate phosphatase (n-C14:0), encoded by NZ_AP025240_1_1336.
- CDP-1,2-ditetradecanoylglycerol + L-Serine -> CMP + H+ + Phosphatidylserine (ditetradecanoyl, n-C14:0) in the cytosol. Phosphatidylserine syntase (n-C14:0), encoded by NZ_AP025240_1_1861.
- H+ + Phosphatidylserine (ditetradecanoyl, n-C14:0) -> CO2 + Phosphatidylethanolamine (ditetradecanoyl, n-C14:0) in the cytosol. Phosphatidylserine decarboxylase (n-C14:0), encoded by NZ_AP025240_1_1862.
- H2O + 1,2-ditetradecanoyl-sn-glycerol 3-phosphate -> 1,2-Diacyl-sn-glycerol (ditetradecanoyl, n-C14:0) + Phosphate in the cytosol. Phosphatidate phosphatase (n-C14:0), encoded by NZ_AP025240_1_1336.
- 1,2-Diacyl-sn-glycerol (ditetradecanoyl, n-C14:0) + ATP -> ADP + H+ + 1,2-ditetradecanoyl-sn-glycerol 3-phosphate in the cytosol. Diacylglycerol kinase (n-C14:0), encoded by NZ_AP025240_1_1336.
- Glycerol 3-phosphate + Cis-tetradec-7-enoyl-[acyl-carrier protein] (n-C14:1) -> 1-tetradec-7-enoyl-sn-glycerol 3-phosphate + Acyl carrier protein in the cytosol. Glycerol-3-phosphate acyltransferase (C14:1) (EC 2.3.1.15), encoded by NZ_AP025240_1_1149.
- 1-tetradec-7-enoyl-sn-glycerol 3-phosphate + Cis-tetradec-7-enoyl-[acyl-carrier protein] (n-C14:1) -> Acyl carrier protein + 1,2-ditetradec-7-enoyl-sn-glycerol 3-phosphate in the cytosol. 1-tetradec-7-enoyl-sn-glycerol 3-phosphate O-acyltransferase (n-C14:1) (EC 2.3.1.51), encoded by NZ_AP025240_1_2157.
- CTP + H+ + 1,2-ditetradec-7-enoyl-sn-glycerol 3-phosphate -> CDP-1,2-ditetradec-7-enoylglycerol + Diphosphate in the cytosol. CDP-diacylglycerol synthetase (n-C14:1) (EC 2.7.7.41), no gene assigned.
- CDP-1,2-ditetradec-7-enoylglycerol + Glycerol 3-phosphate -> CMP + H+ + Phosphatidylglycerophosphate (ditetradec-7-enoyl, n-C14:1) in the cytosol. Phosphatidylglycerol synthase (n-C14:1), no gene assigned.
- H2O + Phosphatidylglycerophosphate (ditetradec-7-enoyl, n-C14:1) -> Phosphatidylglycerol (ditetradec-7-enoyl, n-C14:1) + Phosphate in the cytosol. Phosphatidylglycerol phosphate phosphatase (n-C14:1), encoded by NZ_AP025240_1_1336.
- CDP-1,2-ditetradec-7-enoylglycerol + L-Serine -> CMP + H+ + Phosphatidylserine (ditetradec-7-enoyl, n-C14:1) in the cytosol. Phosphatidylserine syntase (n-C14:1), encoded by NZ_AP025240_1_1861.
- H+ + Phosphatidylserine (ditetradec-7-enoyl, n-C14:1) -> CO2 + Phosphatidylethanolamine (ditetradec-7-enoyl, n-C14:1) in the cytosol. Phosphatidylserine decarboxylase (n-C14:1), encoded by NZ_AP025240_1_1862.
- H2O + 1,2-ditetradec-7-enoyl-sn-glycerol 3-phosphate -> 1,2-Diacyl-sn-glycerol (ditetradec-7-enoyl, n-C14:1) + Phosphate in the cytosol. Phosphatidate phosphatase (n-C14:1), encoded by NZ_AP025240_1_1336.
- 1,2-Diacyl-sn-glycerol (ditetradec-7-enoyl, n-C14:1) + ATP -> ADP + H+ + 1,2-ditetradec-7-enoyl-sn-glycerol 3-phosphate in the cytosol. Diacylglycerol kinase (n-C14:1), encoded by NZ_AP025240_1_1336.
- Glycerol 3-phosphate + Palmitoyl-ACP (n-C16:0ACP) -> 1-hexadecanoyl-sn-glycerol 3-phosphate + Acyl carrier protein in the cytosol. Glycerol-3-phosphate acyltransferase (C16:0) (EC 2.3.1.15), encoded by NZ_AP025240_1_1149.
- Glycerol 3-phosphate + Cis-hexadec-9-enoyl-[acyl-carrier protein] (n-C16:1) -> 1-hexadec-9-enoyl-sn-glycerol 3-phosphate + Acyl carrier protein in the cytosol. Glycerol-3-phosphate acyltransferase (C16:1) (EC 2.3.1.15), encoded by NZ_AP025240_1_1149.
- 1-hexadec-9-enoyl-sn-glycerol 3-phosphate + Cis-hexadec-9-enoyl-[acyl-carrier protein] (n-C16:1) -> Acyl carrier protein + 1,2-dihexadec-9-enoyl-sn-glycerol 3-phosphate in the cytosol. 1-hexadec-7-enoyl-sn-glycerol 3-phosphate O-acyltransferase (n-C16:1) (EC 2.3.1.51), encoded by NZ_AP025240_1_2157.
- CTP + H+ + 1,2-dihexadec-9-enoyl-sn-glycerol 3-phosphate -> CDP-1,2-dihexadec-9-enoylglycerol + Diphosphate in the cytosol. CDP-diacylglycerol synthetase (n-C16:1) (EC 2.7.7.41), encoded by NZ_AP025240_1_25.
- CDP-1,2-dihexadec-9-enoylglycerol + Glycerol 3-phosphate -> CMP + H+ + Phosphatidylglycerophosphate (dihexadec-9-enoyl, n-C16:1) in the cytosol. Phosphatidylglycerol synthase (n-C16:1) (EC 2.7.8.5), no gene assigned.
- H2O + Phosphatidylglycerophosphate (dihexadec-9-enoyl, n-C16:1) -> Phosphatidylglycerol (dihexadec-9-enoyl, n-C16:1) + Phosphate in the cytosol. Phosphatidylglycerol phosphate phosphatase (n-C16:1) (EC 3.1.3.27), encoded by NZ_AP025240_1_1336.
- CDP-1,2-dihexadec-9-enoylglycerol + L-Serine -> CMP + H+ + Phosphatidylserine (dihexadec-9-enoyl, n-C16:1) in the cytosol. Phosphatidylserine syntase (n-C16:1) (EC 2.7.8.8), encoded by NZ_AP025240_1_1861.
- H+ + Phosphatidylserine (dihexadec-9-enoyl, n-C16:1) -> CO2 + Phosphatidylethanolamine (dihexadec-9enoyl, n-C16:1) in the cytosol. Phosphatidylserine decarboxylase (n-C16:1) (EC 4.1.1.65), encoded by NZ_AP025240_1_1862.
- H2O + 1,2-dihexadec-9-enoyl-sn-glycerol 3-phosphate -> 1,2-Diacyl-sn-glycerol (dihexadec-9-enoyl, n-C16:1) + Phosphate in the cytosol. Phosphatidate phosphatase (n-C16:1), encoded by NZ_AP025240_1_1336.
- 1,2-Diacyl-sn-glycerol (dihexadec-9-enoyl, n-C16:1) + ATP -> ADP + H+ + 1,2-dihexadec-9-enoyl-sn-glycerol 3-phosphate in the cytosol. Diacylglycerol kinase (n-C16:1), encoded by NZ_AP025240_1_1336.
- Glycerol 3-phosphate + Octadecanoyl-ACP (n-C18:0ACP) -> 1-octadecanoyl-sn-glycerol 3-phosphate + Acyl carrier protein in the cytosol. Glycerol-3-phosphate acyltransferase (C18:0) (EC 2.3.1.15), encoded by NZ_AP025240_1_1149.
- Glycerol 3-phosphate + Cis-octadec-11-enoyl-[acyl-carrier protein] (n-C18:1) -> 1-octadec-11-enoyl-sn-glycerol 3-phosphate + Acyl carrier protein in the cytosol. Glycerol-3-phosphate acyltransferase (C18:1) (EC 2.3.1.15), encoded by NZ_AP025240_1_1149.
- 1-octadec-11-enoyl-sn-glycerol 3-phosphate + Cis-octadec-11-enoyl-[acyl-carrier protein] (n-C18:1) -> Acyl carrier protein + 1,2-dioctadec-11-enoyl-sn-glycerol 3-phosphate in the cytosol. 1-octadec-7-enoyl-sn-glycerol 3-phosphate O-acyltransferase (n-C18:1) (EC 2.3.1.51), encoded by NZ_AP025240_1_2157.
- CTP + H+ + 1,2-dioctadec-11-enoyl-sn-glycerol 3-phosphate -> CDP-1,2-dioctadec-11-enoylglycerol + Diphosphate in the cytosol. CDP-diacylglycerol synthetase (n-C18:1) (EC 2.7.7.41), encoded by NZ_AP025240_1_25.
- CDP-1,2-dioctadec-11-enoylglycerol + Glycerol 3-phosphate -> CMP + H+ + Phosphatidylglycerophosphate (dioctadec-11-enoyl, n-C18:1) in the cytosol. Phosphatidylglycerol synthase (n-C18:1) (EC 2.7.8.5), no gene assigned.
- H2O + Phosphatidylglycerophosphate (dioctadec-11-enoyl, n-C18:1) -> Phosphatidylglycerol (dioctadec-11-enoyl, n-C18:1) + Phosphate in the cytosol. Phosphatidylglycerol phosphate phosphatase (n-C18:1) (EC 3.1.3.27), encoded by NZ_AP025240_1_1336.
- CDP-1,2-dioctadec-11-enoylglycerol + L-Serine -> CMP + H+ + Phosphatidylserine (dioctadec-11-enoyl, n-C18:1) in the cytosol. Phosphatidylserine syntase (n-C18:1) (EC 2.7.8.8), encoded by NZ_AP025240_1_1861.
- H+ + Phosphatidylserine (dioctadec-11-enoyl, n-C18:1) -> CO2 + Phosphatidylethanolamine (dioctadec-11-enoyl, n-C18:1) in the cytosol. Phosphatidylserine decarboxylase (n-C18:1) (EC 4.1.1.65), encoded by NZ_AP025240_1_1862.
- H2O + 1,2-dioctadec-11-enoyl-sn-glycerol 3-phosphate -> 1,2-Diacyl-sn-glycerol (dioctadec-11-enoyl, n-C18:1) + Phosphate in the cytosol. Phosphatidate phosphatase (n-C18:1), encoded by NZ_AP025240_1_1336.
- 1,2-Diacyl-sn-glycerol (dioctadec-11-enoyl, n-C18:1) + ATP -> ADP + H+ + 1,2-dioctadec-11-enoyl-sn-glycerol 3-phosphate in the cytosol. Diacylglycerol kinase (n-C18:1), encoded by NZ_AP025240_1_1336.
- Glycerol 3-phosphate + Nicotinamide adenine dinucleotide <-> Dihydroxyacetone phosphate + H+ + Nicotinamide adenine dinucleotide - reduced in the cytosol. Glycerol-3-phosphate dehydrogenase (NAD) (EC 1.1.1.94), encoded by NZ_AP025240_1_4063.
- 2-Acyl-sn-glycero-3-phosphoethanolamine (n-C14:0) + H2O -> Sn-Glycero-3-phosphoethanolamine + H+ + Tetradecanoate (n-C14:0) in the cytosol. Lysophospholipase L2 (2-acylglycerophosphoethanolamine, n-C14:0), no gene assigned.
- 2-Acyl-sn-glycero-3-phosphoethanolamine (n-C14:1) + H2O -> Sn-Glycero-3-phosphoethanolamine + H+ + Tetradecenoate (n-C14:1) in the cytosol. Lysophospholipase L2 (2-acylglycerophosphoethanolamine, n-C14:1), no gene assigned.
- 2-Acyl-sn-glycero-3-phosphoglycerol (n-C12:0) + H2O -> Dodecanoate (n-C12:0) + Glycerophosphoglycerol + H+ in the cytosol. Lysophospholipase L2 (2-acylglycerophosphoglycerol, n-C12:0), no gene assigned.
- Glycerophosphoglycerol + H2O -> Glycerol + Glycerol 3-phosphate + H+ in the cytosol. Glycerophosphodiester phosphodiesterase (Glycerophosphoglycerol) (EC 3.1.4.46), encoded by NZ_AP025240_1_941.
- 2-Acyl-sn-glycero-3-phosphoglycerol (n-C14:0) + H2O -> Glycerophosphoglycerol + H+ + Tetradecanoate (n-C14:0) in the cytosol. Lysophospholipase L2 (2-acylglycerophosphoglycerol, n-C14:0), no gene assigned.
- H2O + 1,2-didodecanoyl-sn-glycerol 3-phosphate -> 1,2-Diacyl-sn-glycerol (didodecanoyl, n-C12:0) + Phosphate in the periplasm. Phosphatidate phosphatase (periplasmic, n-C12:0), encoded by NZ_AP025240_1_1336.
- H2O + 1,2-ditetradecanoyl-sn-glycerol 3-phosphate -> 1,2-Diacyl-sn-glycerol (ditetradecanoyl, n-C14:0) + Phosphate in the periplasm. Phosphatidate phosphatase (periplasmic, n-C14:0), encoded by NZ_AP025240_1_1336.
- H2O + 1,2-dihexadecanoyl-sn-glycerol 3-phosphate -> 1,2-Diacyl-sn-glycerol (dihexadecanoyl, n-C16:0) + Phosphate in the periplasm. Phosphatidate phosphatase (periplasmic, n-C16:0) (EC 3.1.3.4), encoded by NZ_AP025240_1_1336.
- H2O + 1,2-dihexadec-9-enoyl-sn-glycerol 3-phosphate -> 1,2-Diacyl-sn-glycerol (dihexadec-9-enoyl, n-C16:1) + Phosphate in the periplasm. Phosphatidate phosphatase (periplasmic, n-C16:1), encoded by NZ_AP025240_1_1336.
- H2O + 1,2-dioctadecanoyl-sn-glycerol 3-phosphate -> 1,2-Diacyl-sn-glycerol (dioctadecanoyl, n-C18:0) + Phosphate in the periplasm. Phosphatidate phosphatase (periplasmic, n-C18:0), encoded by NZ_AP025240_1_1336.
- H2O + 1,2-dioctadec-11-enoyl-sn-glycerol 3-phosphate -> 1,2-Diacyl-sn-glycerol (dioctadec-11-enoyl, n-C18:1) + Phosphate in the periplasm. Phosphatidate phosphatase (periplasmic, n-C18:1), encoded by NZ_AP025240_1_1336.
- H2O + Phosphatidylglycerophosphate (didodecanoyl, n-C12:0) -> Phosphatidylglycerol (didodecanoyl, n-C12:0) + Phosphate in the periplasm. Phosphatidylglycerol phosphate phosphatase (periplasm, n-C14:0) (EC 3.1.3.27), encoded by NZ_AP025240_1_1336.
- H2O + Phosphatidylglycerol (didodecanoyl, n-C12:0) -> 2-Acyl-sn-glycero-3-phosphoglycerol (n-C12:0) + Dodecanoate (n-C12:0) + H+ in the periplasm. Phospholipase A1 (phosphatidylglycerol, n-C12:0) (periplasm), no gene assigned.
- H2O + Phosphatidylglycerol (didodecanoyl, n-C12:0) -> 1-Acyl-sn-glycero-3-phosphoglycerol (n-C12:0) + Dodecanoate (n-C12:0) + H+ in the periplasm. Phospholipase A2 (phosphatidylglycerol, n-C12:0) (periplasm), no gene assigned.
- 1-Acyl-sn-glycero-3-phosphoglycerol (n-C12:0) + H2O -> Dodecanoate (n-C12:0) + Glycerophosphoglycerol + H+ in the periplasm. Lysophospholipase L1 (2-acylglycerophosphoglycerol, n-C12:0) (periplasm), no gene assigned.
- H2O + Phosphatidylglycerophosphate (ditetradecanoyl, n-C14:0) -> Phosphatidylglycerol (ditetradecanoyl, n-C14:0) + Phosphate in the periplasm. Phosphatidylglycerol phosphate phosphatase (periplasm, n-C14:0), encoded by NZ_AP025240_1_1336.
- H2O + Phosphatidylglycerol (ditetradecanoyl, n-C14:0) -> 2-Acyl-sn-glycero-3-phosphoglycerol (n-C14:0) + H+ + Tetradecanoate (n-C14:0) in the periplasm. Phospholipase A1 (phosphatidylglycerol, n-C14:0) (periplasm), no gene assigned.
- H2O + Phosphatidylglycerol (ditetradecanoyl, n-C14:0) -> 1-Acyl-sn-glycero-3-phosphoglycerol (n-C14:0) + H+ + Tetradecanoate (n-C14:0) in the periplasm. Phospholipase A2 (phosphatidylglycerol, n-C14:0) (periplasm), no gene assigned.
- 1-Acyl-sn-glycero-3-phosphoglycerol (n-C14:0) + H2O -> Glycerophosphoglycerol + H+ + Tetradecanoate (n-C14:0) in the periplasm. Lysophospholipase L1 (2-acylglycerophosphoglycerol, n-C14:0) (periplasm), no gene assigned.
- H2O + Phosphatidylglycerophosphate (ditetradec-7-enoyl, n-C14:1) -> Phosphatidylglycerol (ditetradec-7-enoyl, n-C14:1) + Phosphate in the periplasm. Phosphatidylglycerol phosphate phosphatase (periplasm, n-C14:1), encoded by NZ_AP025240_1_1336.
- 2 Phosphatidylglycerol (ditetradec-7-enoyl, n-C14:1) <-> Cardiolipin (tetratetradec-7-enoyl, n-C14:1) + Glycerol in the periplasm. Cardiolipin synthase (periplasmic, n-C14:1), no gene assigned.
- Cardiolipin (tetratetradec-7-enoyl, n-C14:1) + H2O -> H+ + 1,2-ditetradec-7-enoyl-sn-glycerol 3-phosphate + Phosphatidylglycerol (ditetradec-7-enoyl, n-C14:1) in the periplasm. Cardiolipin hydrolase (periplasm, n-C14:1), no gene assigned.
- H2O + 1,2-ditetradec-7-enoyl-sn-glycerol 3-phosphate -> 1,2-Diacyl-sn-glycerol (ditetradec-7-enoyl, n-C14:1) + Phosphate in the periplasm. Phosphatidate phosphatase (periplasmic, n-C14:1), encoded by NZ_AP025240_1_1336.
- H2O + Phosphatidylglycerophosphate (dihexadecanoyl, n-C16:0) -> Phosphatidylglycerol (dihexadecanoyl, n-C16:0) + Phosphate in the periplasm. Phosphatidylglycerol phosphate phosphatase (periplasm, n-C16:0) (EC 3.1.3.27), encoded by NZ_AP025240_1_1336.
- H2O + Phosphatidylglycerol (dihexadecanoyl, n-C16:0) -> 1-Acyl-sn-glycero-3-phosphoglycerol (n-C16:0) + H+ + Hexadecanoate (n-C16:0) in the periplasm. Phospholipase A2 (phosphatidylglycerol, n-C16:0) (periplasm), no gene assigned.
- 1-Acyl-sn-glycero-3-phosphoglycerol (n-C16:0) + H2O -> Glycerophosphoglycerol + H+ + Hexadecanoate (n-C16:0) in the periplasm. Lysophospholipase L1 (2-acylglycerophosphoglycerol, n-C16:0) (periplasm), no gene assigned.
- H2O + Phosphatidylglycerophosphate (dihexadec-9-enoyl, n-C16:1) -> Phosphatidylglycerol (dihexadec-9-enoyl, n-C16:1) + Phosphate in the periplasm. Phosphatidylglycerol phosphate phosphatase (periplasm, n-C16:1) (EC 3.1.3.27), encoded by NZ_AP025240_1_1336.
- H2O + Phosphatidylglycerol (dihexadec-9-enoyl, n-C16:1) -> 1-Acyl-sn-glycero-3-phosphoglycerol (n-C16:1) + H+ + Hexadecenoate (n-C16:1) in the periplasm. Phospholipase A2 (phosphatidylglycerol, n-C16:1) (periplasm), no gene assigned.
- 1-Acyl-sn-glycero-3-phosphoglycerol (n-C16:1) + H2O -> Glycerophosphoglycerol + H+ + Hexadecenoate (n-C16:1) in the periplasm. Lysophospholipase L1 (2-acylglycerophosphoglycerol, n-C16:1) (periplasm), no gene assigned.
- H2O + Phosphatidylglycerophosphate (dioctadecanoyl, n-C18:0) -> Phosphatidylglycerol (dioctadecanoyl, n-C18:0) + Phosphate in the periplasm. Phosphatidylglycerol phosphate phosphatase (periplasm, n-C18:0) (EC 3.1.3.27), encoded by NZ_AP025240_1_1336.
- H2O + Phosphatidylglycerol (dioctadecanoyl, n-C18:0) -> 1-Acyl-sn-glycero-3-phosphoglycerol (n-C18:0) + H+ + Octadecanoate (n-C18:0) in the periplasm. Phospholipase A2 (phosphatidylglycerol, n-C18:0) (periplasm), no gene assigned.
- 1-Acyl-sn-glycero-3-phosphoglycerol (n-C18:0) + H2O -> Glycerophosphoglycerol + H+ + Octadecanoate (n-C18:0) in the periplasm. Lysophospholipase L1 (2-acylglycerophosphoglycerol, n-C18:0) (periplasm), no gene assigned.
- H2O + Phosphatidylglycerophosphate (dioctadec-11-enoyl, n-C18:1) -> Phosphatidylglycerol (dioctadec-11-enoyl, n-C18:1) + Phosphate in the periplasm. Phosphatidylglycerol phosphate phosphatase (periplasm, n-C18:1) (EC 3.1.3.27), encoded by NZ_AP025240_1_1336.
- H2O + Phosphatidylglycerol (dioctadec-11-enoyl, n-C18:1) -> 1-Acyl-sn-glycero-3-phosphoglycerol (n-C18:1) + H+ + Octadecenoate (n-C18:1) in the periplasm. Phospholipase A2 (phosphatidylglycerol, n-C18:1) (periplasm), no gene assigned.
- 1-Acyl-sn-glycero-3-phosphoglycerol (n-C18:1) + H2O -> Glycerophosphoglycerol + H+ + Octadecenoate (n-C18:1) in the periplasm. Lysophospholipase L1 (2-acylglycerophosphoglycerol, n-C18:1) (periplasm), no gene assigned.
- H2O + Phosphatidylethanolamine (didodecanoyl, n-C12:0) -> 2-Acyl-sn-glycero-3-phosphoethanolamine (n-C12:0) + Dodecanoate (n-C12:0) + H+ in the periplasm. Phospholipase A1 (phosphatidylethanolamine, n-C12:0) (periplasm), no gene assigned.
- H2O + Phosphatidylethanolamine (ditetradecanoyl, n-C14:0) -> 2-Acyl-sn-glycero-3-phosphoethanolamine (n-C14:0) + H+ + Tetradecanoate (n-C14:0) in the periplasm. Phospholipase A1 (phosphatidylethanolamine, n-C14:0) (periplasm), no gene assigned.
- H2O + Phosphatidylethanolamine (ditetradec-7-enoyl, n-C14:1) -> 2-Acyl-sn-glycero-3-phosphoethanolamine (n-C14:1) + H+ + Tetradecenoate (n-C14:1) in the periplasm. Phospholipase A1 (phosphatidylethanolamine, n-C14:1) (periplasm), no gene assigned.
- H2O + Phosphatidylethanolamine (dihexadecanoyl, n-C16:0) -> 1-Acyl-sn-glycero-3-phosphoethanolamine (n-C16:0) + H+ + Hexadecanoate (n-C16:0) in the periplasm. Phospholipase A2 (phosphatidylethanolamine, n-C16:0) (periplasm), no gene assigned.
- 1-Acyl-sn-glycero-3-phosphoethanolamine (n-C16:0) + H2O -> Sn-Glycero-3-phosphoethanolamine + H+ + Hexadecanoate (n-C16:0) in the periplasm. Lysophospholipase L1 (2-acylglycerophosphoethanolamine, n-C16:0) (periplasm), no gene assigned.
- H2O + Phosphatidylethanolamine (dioctadecanoyl, n-C18:0) -> 1-Acyl-sn-glycero-3-phosphoethanolamine (n-C18:0) + H+ + Octadecanoate (n-C18:0) in the periplasm. Phospholipase A2 (phosphatidylethanolamine, n-C18:0) (periplasm), no gene assigned.
- 1-Acyl-sn-glycero-3-phosphoethanolamine (n-C18:0) + H2O -> Sn-Glycero-3-phosphoethanolamine + H+ + Octadecanoate (n-C18:0) in the periplasm. Lysophospholipase L1 (2-acylglycerophosphoethanolamine, n-C18:0) (periplasm), no gene assigned.

Genes: NZ_AP025240_1_1149, NZ_AP025240_1_2157, NZ_AP025240_1_1336, NZ_AP025240_1_25, NZ_AP025240_1_4063, NZ_AP025240_1_941, NZ_AP025240_1_1862, NZ_AP025240_1_1861

Subsystem: Glycerophospholipid metabolism